AGORA2 Cutibacterium acnes TypeIA2 P acn33: Purine synthesis
Organism: Cutibacterium acnes TypeIA2 P acn33
11 reactions and 10 genes.

- N6-(1,2-Dicarboxyethyl)-AMP <=> AMP + Fumarate in the cytosol. adenylsuccinate lyase (EC 4.3.2.2), encoded by (WP_002524426.1 or TIA2EST2_RS09835) or (WP_002524426.1 or TIA2EST2_RS09835).
- (S)-2-[5-Amino-1-(5-phospho-D-ribosyl)imidazole-4-carboxamido]succinate <=> 5-Amino-1-(5-Phospho-D-ribosyl)imidazole-4-carboxamide + Fumarate in the cytosol. adenylosuccinate lyase (EC 4.3.2.2), encoded by (WP_002524426.1 or TIA2EST2_RS09835) or (TIA2EST2_RS09835 or WP_002524426.1).
- 10-Formyltetrahydrofolate + 5-Amino-1-(5-Phospho-D-ribosyl)imidazole-4-carboxamide <=> 5-Formamido-1-(5-phospho-D-ribosyl)imidazole-4-carboxamide + 5,6,7,8-Tetrahydrofolate in the cytosol. Phosphoribosylaminoimidazolecarboxamide Formyltransferase (EC 2.1.2.3), encoded by 1114966.3.1784_12.peg.
- H2O + IMP <=> 5-Formamido-1-(5-phospho-D-ribosyl)imidazole-4-carboxamide in the cytosol. IMP Cyclohydrolase (EC 2.1.2.3, 3.5.4.10), encoded by 1114966.3.1784_12.peg.
- L-glutamine + H2O + 5-Phospho-alpha-D-ribose 1-diphosphate => L-glutamate + Diphosphate + 5-Phospho-beta-D-ribosylamine in the cytosol. Glutamine Phosphoribosyldiphosphate Amidotransferase (EC 2.4.2.14), encoded by 1114966.3.2010.peg.
- ATP + Glycine + 5-Phospho-beta-D-ribosylamine => ADP + N1-(5-Phospho-D-ribosyl)glycinamide + H+ + phosphate in the cytosol. phosphoribosylglycinamide synthetase (EC 6.3.4.13), encoded by 1114966.3.2033.peg.
- 10-Formyltetrahydrofolate + N1-(5-Phospho-D-ribosyl)glycinamide => N2-Formyl-N1-(5-phospho-D-ribosyl)glycinamide + H+ + 5,6,7,8-Tetrahydrofolate in the cytosol. phosphoribosylglycinamide formyltransferase, irreversible (EC 2.1.2.2), encoded by 1114966.3.1785_3.peg.
- ATP + N2-Formyl-N1-(5-phospho-D-ribosyl)glycinamide + L-glutamine + H2O => ADP + 2-(Formamido)-N1-(5-phospho-D-ribosyl)acetamidine + L-glutamate + H+ + phosphate in the cytosol. Phosphoribosylformylglycinamidine Synthase (EC 6.3.5.3), encoded by 1114966.3.2027_6.peg.
- ATP + 2-(Formamido)-N1-(5-phospho-D-ribosyl)acetamidine => ADP + 5-amino-1-(5-phospho-D-ribosyl)imidazole + 2 H+ + phosphate in the cytosol. phosphoribosylaminoimidazole synthase (EC 6.3.3.1), encoded by 1114966.3.2009_8.peg.
- 5-amino-1-(5-phospho-D-ribosyl)imidazole + ATP + Bicarbonate => 5-amino-1-(5-phospho-D-ribosyl)imidazole-4-carboxylate + ADP + H+ + phosphate in the cytosol. Phosphoribosylaminoimidazole carboxylase (EC 4.1.1.21), encoded by 1114966.3.1736_9.peg.
- 5-amino-1-(5-phospho-D-ribosyl)imidazole-4-carboxylate + L-aspartate + ATP => (S)-2-[5-Amino-1-(5-phospho-D-ribosyl)imidazole-4-carboxamido]succinate + ADP + H+ + phosphate in the cytosol. phosphoribosylaminoimidazolesuccinocarboxamide synthase (EC 6.3.2.6), encoded by 1114966.3.2028_10.peg.

Genes: WP_002524426.1, TIA2EST2_RS09835, 1114966.3.1784_12.peg, 1114966.3.1736_9.peg, 1114966.3.1785_3.peg, 1114966.3.2010.peg, 1114966.3.2033.peg, 1114966.3.2009_8.peg, 1114966.3.2028_10.peg, 1114966.3.2027_6.peg